AGORA2 Ruminococcus bicirculans ERR1022408: Fatty acid synthesis
Organism: Ruminococcus bicirculans ERR1022408
88 reactions and 6 genes.

1. 3-oxoacyl-[acyl-carrier-protein] synthase (n-C10:0), EC 2.3.1.41
   H+ + Malonyl-[acyl-carrier protein] + Octanoyl-ACP (n-C8:0ACP) → 3-Oxodecanoyl-[acyl-carrier protein] + acyl carrier protein + CO2  (cytosol)
   Genes: ERR1022408.contigs.RAST.CDS.2848 and ERR1022408.contigs.RAST.CDS.2851

2. 3-oxoacyl-[acyl-carrier-protein] reductase (n-C10:0), EC 1.1.1.100
   3-Oxodecanoyl-[acyl-carrier protein] + H+ + NADPH ⇌ (R)-3-Hydroxydecanoyl-[acyl-carrier protein] + NADP+  (cytosol)
   Genes: ERR1022408.contigs.RAST.CDS.1715 or ERR1022408.contigs.RAST.CDS.1548 or ERR1022408.contigs.RAST.CDS.2850

3. fatty-acyl-ACP synthase (n-C18:0ACP)
   3 H+ + Malonyl-[acyl-carrier protein] + 2 NADPH + Palmitoyl-ACP (n-C16:0ACP) ⇌ acyl carrier protein + CO2 + H2O + 2 NADP+ + Octadecanoyl-ACP (n-C18:0ACP)  (cytosol)

4. 10-methyl-undecanoyl-ACPmalonyl-[acyl-carrier-protein] C-acyltransferase (decarboxylating), EC 2.3.1.41
   10-methyl-undecanoyl-ACP + H+ + Malonyl-[acyl-carrier protein] → 12-methyl-3-oxo-tridecanoyl-ACP + acyl carrier protein + CO2  (cytosol)
   Genes: ERR1022408.contigs.RAST.CDS.2851 and ERR1022408.contigs.RAST.CDS.2848

5. 12-methyl-3-oxo-tridecanoyl-ACPNADP+ oxidoreductase, EC 1.1.1.100
   12-methyl-3-oxo-tridecanoyl-ACP + H+ + NADPH ⇌ 12-methyl-3-hydroxy-tridecanoyl-ACP + NADP+  (cytosol)
   Genes: ERR1022408.contigs.RAST.CDS.1715 or ERR1022408.contigs.RAST.CDS.1548 or ERR1022408.contigs.RAST.CDS.2850

6. 3-oxoacyl-[acyl-carrier-protein] synthase (n-C12:0), EC 2.3.1.41
   Decanoyl-ACP (n-C10:0ACP) + H+ + Malonyl-[acyl-carrier protein] → 3-Oxododecanoyl-[acyl-carrier protein] + acyl carrier protein + CO2  (cytosol)
   Genes: ERR1022408.contigs.RAST.CDS.2848 and ERR1022408.contigs.RAST.CDS.2851

7. 3-oxoacyl-[acyl-carrier-protein] reductase (n-C12:0), EC 1.1.1.100
   3-Oxododecanoyl-[acyl-carrier protein] + H+ + NADPH ⇌ (R)-3-Hydroxydodecanoyl-[acyl-carrier protein] + NADP+  (cytosol)
   Genes: ERR1022408.contigs.RAST.CDS.2850 or ERR1022408.contigs.RAST.CDS.1715 or ERR1022408.contigs.RAST.CDS.1548

8. 12-methyl-tridecanoyl-ACPmalonyl-[acyl-carrier-protein] C-acyltransferase (decarboxylating), EC 2.3.1.41
   12-methyl-tridecanoyl-ACP + H+ + Malonyl-[acyl-carrier protein] → 14-methyl-3-oxo-pentadecanoyl-ACP + acyl carrier protein + CO2  (cytosol)
   Genes: ERR1022408.contigs.RAST.CDS.2848 and ERR1022408.contigs.RAST.CDS.2851

9. 14-methyl-3-oxo-pentadecanoyl-ACPNADP+ oxidoreductase, EC 1.1.1.100
   14-methyl-3-oxo-pentadecanoyl-ACP + H+ + NADPH ⇌ 14-methyl-3-hydroxy-pentadecanoyl-ACP + NADP+  (cytosol)
   Genes: ERR1022408.contigs.RAST.CDS.1715 or ERR1022408.contigs.RAST.CDS.1548 or ERR1022408.contigs.RAST.CDS.2850

10. 3-oxoacyl-[acyl-carrier-protein] synthase (n-C14:0), EC 2.3.1.41
   Dodecanoyl-ACP (n-C12:0ACP) + H+ + Malonyl-[acyl-carrier protein] → 3-Oxotetradecanoyl-[acyl-carrier protein] + acyl carrier protein + CO2  (cytosol)
   Genes: ERR1022408.contigs.RAST.CDS.2848 and ERR1022408.contigs.RAST.CDS.2851

11. 3-oxoacyl-[acyl-carrier-protein] reductase (n-C14:0), EC 1.1.1.100
   3-Oxotetradecanoyl-[acyl-carrier protein] + H+ + NADPH ⇌ (R)-3-Hydroxytetradecanoyl-[acyl-carrier protein] + NADP+  (cytosol)
   Genes: ERR1022408.contigs.RAST.CDS.2850 or ERR1022408.contigs.RAST.CDS.1715 or ERR1022408.contigs.RAST.CDS.1548

12. 3-oxoacyl-[acyl-carrier-protein] synthase (n-C16:0), EC 2.3.1.41
   H+ + Malonyl-[acyl-carrier protein] + Myristoyl-ACP (n-C14:0ACP) → 3-Oxohexadecanoyl-[acyl-carrier protein] + acyl carrier protein + CO2  (cytosol)
   Genes: ERR1022408.contigs.RAST.CDS.2848 and ERR1022408.contigs.RAST.CDS.2851

13. 3-oxoacyl-[acyl-carrier-protein] reductase (n-C16:0), EC 1.1.1.100
   3-Oxohexadecanoyl-[acyl-carrier protein] + H+ + NADPH ⇌ R-3-hydroxypalmitoyl-[acyl-carrier protein] + NADP+  (cytosol)
   Genes: ERR1022408.contigs.RAST.CDS.1715 or ERR1022408.contigs.RAST.CDS.1548 or ERR1022408.contigs.RAST.CDS.2850

14. 3-oxoacyl-[acyl-carrier-protein] synthase (n-C18:0), EC 2.3.1.41
   H+ + Malonyl-[acyl-carrier protein] + Palmitoyl-ACP (n-C16:0ACP) → 3-Oxooctadecanoyl-[acyl-carrier protein] + acyl carrier protein + CO2  (cytosol)
   Genes: ERR1022408.contigs.RAST.CDS.2851 and ERR1022408.contigs.RAST.CDS.2848

15. 3-oxoacyl-[acyl-carrier-protein] reductase (n-C18:0), EC 1.1.1.100
   3-Oxooctadecanoyl-[acyl-carrier protein] + H+ + NADPH ⇌ (R)-3-Hydroxyoctadecanoyl-[acyl-carrier protein] + NADP+  (cytosol)
   Genes: ERR1022408.contigs.RAST.CDS.2850 or ERR1022408.contigs.RAST.CDS.1548 or ERR1022408.contigs.RAST.CDS.1715

16. 2-methylpropionyl-ACPmalonyl-[acyl-carrier-protein] C-acyltransferase (decarboxylating), EC 2.3.1.41
   2-methylpropionyl-ACP,isobutyryl-ACP + H+ + Malonyl-[acyl-carrier protein] → 4-methyl-3-oxo-pentanoyl-ACP + acyl carrier protein + CO2  (cytosol)
   Genes: ERR1022408.contigs.RAST.CDS.2848 and ERR1022408.contigs.RAST.CDS.2851

17. 4-methyl-3-oxo-pentanoyl-ACPNADP+ oxidoreductase, EC 1.1.1.100
   4-methyl-3-oxo-pentanoyl-ACP + H+ + NADPH ⇌ 4-methyl-3-hydroxy-pentanoyl-ACP + NADP+  (cytosol)
   Genes: ERR1022408.contigs.RAST.CDS.2850 or ERR1022408.contigs.RAST.CDS.1715 or ERR1022408.contigs.RAST.CDS.1548

18. 3-methylbutanoyl-ACPmalonyl-[acyl-carrier-protein] C-acyltransferase (decarboxylating), EC 2.3.1.41
   3-methylbutanoyl-ACP,isovaleryl-ACP + H+ + Malonyl-[acyl-carrier protein] → 5-methyl-3-oxo-hexanoyl-ACP + acyl carrier protein + CO2  (cytosol)
   Genes: ERR1022408.contigs.RAST.CDS.2848 and ERR1022408.contigs.RAST.CDS.2851

19. 5-methyl-3-oxo-hexanoyl-ACPNADP+ oxidoreductase, EC 1.1.1.100
   5-methyl-3-oxo-hexanoyl-ACP + H+ + NADPH ⇌ 5-methyl-3-hydroxy-hexanoyl-ACP + NADP+  (cytosol)
   Genes: ERR1022408.contigs.RAST.CDS.2850 or ERR1022408.contigs.RAST.CDS.1715 or ERR1022408.contigs.RAST.CDS.1548

20. 5-methyl-3-hydroxy-hexanoyl-ACP hydro-lyase, EC 4.2.1.59
   5-methyl-3-hydroxy-hexanoyl-ACP → 5-methyl-trans-hex-2-enoyl-ACP + H2O  (cytosol)

21. 5-methyl-trans-hex-2-enoyl-ACPNAD+ oxidoreductase (A-specific), EC 1.3.1.9
   5-methyl-trans-hex-2-enoyl-ACP + H+ + NADH → 5-methyl-hexanoyl-ACP + NAD+  (cytosol)

22. 5-methyl-hexanoyl-ACPmalonyl-[acyl-carrier-protein] C-acyltransferase (decarboxylating), EC 2.3.1.41
   5-methyl-hexanoyl-ACP + H+ + Malonyl-[acyl-carrier protein] → 7-methyl-3-oxo-octanoyl-ACP + acyl carrier protein + CO2  (cytosol)
   Genes: ERR1022408.contigs.RAST.CDS.2848 and ERR1022408.contigs.RAST.CDS.2851

23. 7-methyl-3-oxo-octanoyl-ACPNADP+ oxidoreductase, EC 1.1.1.100
   7-methyl-3-oxo-octanoyl-ACP + H+ + NADPH ⇌ 7-methyl-3-hydroxy-octanoyl-ACP + NADP+  (cytosol)
   Genes: ERR1022408.contigs.RAST.CDS.1715 or ERR1022408.contigs.RAST.CDS.1548 or ERR1022408.contigs.RAST.CDS.2850

24. 7-methyl-3-hydroxy-octanoyl-ACP hydro-lyase, EC 4.2.1.59
   7-methyl-3-hydroxy-octanoyl-ACP → 7-methyl-trans-oct-2-enoyl-ACP + H2O  (cytosol)

25. 7-methyl-trans-oct-2-enoyl-ACPNAD+ oxidoreductase (A-specific), EC 1.3.1.9
   7-methyl-trans-oct-2-enoyl-ACP + H+ + NADH → 7-methyl-octanoyl-ACP + NAD+  (cytosol)

26. 7-methyl-octanoyl-ACPmalonyl-[acyl-carrier-protein] C-acyltransferase (decarboxylating), EC 2.3.1.41
   7-methyl-octanoyl-ACP + H+ + Malonyl-[acyl-carrier protein] → 9-methyl-3-oxo-decanoyl-ACP + acyl carrier protein + CO2  (cytosol)
   Genes: ERR1022408.contigs.RAST.CDS.2851 and ERR1022408.contigs.RAST.CDS.2848

27. 9-methyl-3-oxo-decanoyl-ACPNADP+ oxidoreductase, EC 1.1.1.100
   9-methyl-3-oxo-decanoyl-ACP + H+ + NADPH ⇌ 9-methyl-3-hydroxy-decanoyl-ACP + NADP+  (cytosol)
   Genes: ERR1022408.contigs.RAST.CDS.1715 or ERR1022408.contigs.RAST.CDS.1548 or ERR1022408.contigs.RAST.CDS.2850

28. 9-methyl-3-hydroxy-decanoyl-ACP hydro-lyase, EC 4.2.1.59
   9-methyl-3-hydroxy-decanoyl-ACP → 9-methyl-trans-dec-2-enoyl-ACP + H2O  (cytosol)

29. 9-methyl-trans-dec-2-enoyl-ACPNAD+ oxidoreductase (A-specific), EC 1.3.1.9
   9-methyl-trans-dec-2-enoyl-ACP + H+ + NADH → 9-methyl-decanoyl-ACP + NAD+  (cytosol)

30. 9-methyl-decanoyl-ACPmalonyl-[acyl-carrier-protein] C-acyltransferase (decarboxylating), EC 2.3.1.41
   9-methyl-decanoyl-ACP + H+ + Malonyl-[acyl-carrier protein] → 11-methyl-3-oxo-dodecanoyl-ACP + acyl carrier protein + CO2  (cytosol)
   Genes: ERR1022408.contigs.RAST.CDS.2848 and ERR1022408.contigs.RAST.CDS.2851

31. 11-methyl-3-oxo-dodecanoyl-ACPNADP+ oxidoreductase, EC 1.1.1.100
   11-methyl-3-oxo-dodecanoyl-ACP + H+ + NADPH ⇌ 11-methyl-3-hydroxy-dodecanoyl-ACP + NADP+  (cytosol)
   Genes: ERR1022408.contigs.RAST.CDS.2850 or ERR1022408.contigs.RAST.CDS.1548 or ERR1022408.contigs.RAST.CDS.1715

32. 11-methyl-3-hydroxy-dodecanoyl-ACP hydro-lyase, EC 4.2.1.59
   11-methyl-3-hydroxy-dodecanoyl-ACP → 11-methyl-trans-dodec-2-enoyl-ACP + H2O  (cytosol)

33. 11-methyl-trans-dodec-2-enoyl-ACPNAD+ oxidoreductase (A-specific), EC 1.3.1.9
   11-methyl-trans-dodec-2-enoyl-ACP + H+ + NADH → 11-methyl-dodecanoyl-ACP + NAD+  (cytosol)

34. 11-methyl-dodecanoyl-ACPmalonyl-[acyl-carrier-protein] C-acyltransferase (decarboxylating), EC 2.3.1.41
   11-methyl-dodecanoyl-ACP + H+ + Malonyl-[acyl-carrier protein] → 13-methyl-3-oxo-tetra-decanoyl-ACP + acyl carrier protein + CO2  (cytosol)
   Genes: ERR1022408.contigs.RAST.CDS.2851 and ERR1022408.contigs.RAST.CDS.2848

35. 13-methyl-3-oxo-tetra-decanoyl-ACPNADP+ oxidoreductase, EC 1.1.1.100
   13-methyl-3-oxo-tetra-decanoyl-ACP + H+ + NADPH ⇌ 13-methyl-3-hydroxy-tetra-decanoyl-ACP + NADP+  (cytosol)
   Genes: ERR1022408.contigs.RAST.CDS.1715 or ERR1022408.contigs.RAST.CDS.1548 or ERR1022408.contigs.RAST.CDS.2850

36. 13-methyl-3-hydroxy-tetra-decanoyl-ACP hydro-lyase, EC 4.2.1.59
   13-methyl-3-hydroxy-tetra-decanoyl-ACP → 13-methyl-trans-tetra-dec-2-enoyl-ACP + H2O  (cytosol)

37. 13-methyl-trans-tetra-dec-2-enoyl-ACPNAD+ oxidoreductase (A-specific), EC 1.3.1.9
   13-methyl-trans-tetra-dec-2-enoyl-ACP + H+ + NADH → 13-methyl-tetra-decanoyl-ACP + NAD+  (cytosol)

38. 13-methyl-tetra-decanoyl-ACPmalonyl-[acyl-carrier-protein] C-acyltransferase (decarboxylating), EC 2.3.1.41
   13-methyl-tetra-decanoyl-ACP + H+ + Malonyl-[acyl-carrier protein] → 15-methyl-3-oxo-hexa-decanoyl-ACP + acyl carrier protein + CO2  (cytosol)
   Genes: ERR1022408.contigs.RAST.CDS.2848 and ERR1022408.contigs.RAST.CDS.2851

39. 15-methyl-3-oxo-hexa-decanoyl-ACPNADP+ oxidoreductase, EC 1.1.1.100
   15-methyl-3-oxo-hexa-decanoyl-ACP + H+ + NADPH ⇌ 15-methyl-3-hydroxy-hexa-decanoyl-ACP + NADP+  (cytosol)
   Genes: ERR1022408.contigs.RAST.CDS.1715 or ERR1022408.contigs.RAST.CDS.1548 or ERR1022408.contigs.RAST.CDS.2850

40. 15-methyl-3-hydroxy-hexa-decanoyl-ACP hydro-lyase, EC 4.2.1.59
   15-methyl-3-hydroxy-hexa-decanoyl-ACP → 15-methyl-trans-hexa-dec-2-enoyl-ACP + H2O  (cytosol)

41. 15-methyl-trans-hexa-dec-2-enoyl-ACPNAD+ oxidoreductase (A-specific), EC 1.3.1.9
   15-methyl-trans-hexa-dec-2-enoyl-ACP + H+ + NADH → 15-methyl-hexa-decanoyl-ACP + NAD+  (cytosol)

42. 4-methyl-3-oxo-hexanoyl-ACPmalonyl-[acyl-carrier-protein] C-acyltransferase (decarboxylating), EC 2.3.1.41
   2-methylbutanoyl-ACP,2-methylbutyryl-ACP + H+ + Malonyl-[acyl-carrier protein] → 4-methyl-3-oxo-hexanoyl-ACP + acyl carrier protein + CO2  (cytosol)
   Genes: ERR1022408.contigs.RAST.CDS.2848 and ERR1022408.contigs.RAST.CDS.2851

43. 4-methyl-3-oxo-hexanoyl-ACPNADP+ oxidoreductase, EC 1.1.1.100
   4-methyl-3-oxo-hexanoyl-ACP + H+ + NADPH ⇌ 4-methyl-3-hydroxy-hexanoyl-ACP + NADP+  (cytosol)
   Genes: ERR1022408.contigs.RAST.CDS.2850 or ERR1022408.contigs.RAST.CDS.1548 or ERR1022408.contigs.RAST.CDS.1715

44. 4-methyl-3-hydroxy-hexanoyl-ACP hydro-lyase, EC 4.2.1.59
   4-methyl-3-hydroxy-hexanoyl-ACP → 4-methyl-trans-hex-2-enoyl-ACP + H2O  (cytosol)

45. 4-methyl-trans-hex-2-enoyl-ACPNAD+ oxidoreductase (A-specific), EC 1.3.1.9
   4-methyl-trans-hex-2-enoyl-ACP + H+ + NADH → 4-methyl-hexanoyl-ACP + NAD+  (cytosol)

46. 4-methyl-hexanoyl-ACPmalonyl-[acyl-carrier-protein] C-acyltransferase (decarboxylating), EC 2.3.1.41
   4-methyl-hexanoyl-ACP + H+ + Malonyl-[acyl-carrier protein] → 6-methyl-3-oxo-octanoyl-ACP + acyl carrier protein + CO2  (cytosol)
   Genes: ERR1022408.contigs.RAST.CDS.2848 and ERR1022408.contigs.RAST.CDS.2851

47. 6-methyl-3-oxo-octanoyl-ACPNADP+ oxidoreductase, EC 1.1.1.100
   6-methyl-3-oxo-octanoyl-ACP + H+ + NADPH ⇌ 6-methyl-3-hydroxy-octanoyl-ACP + NADP+  (cytosol)
   Genes: ERR1022408.contigs.RAST.CDS.1715 or ERR1022408.contigs.RAST.CDS.1548 or ERR1022408.contigs.RAST.CDS.2850

48. 6-methyl-3-hydroxy-octanoyl-ACP hydro-lyase, EC 4.2.1.59
   6-methyl-3-hydroxy-octanoyl-ACP → 6-methyl-trans-oct-2-enoyl-ACP + H2O  (cytosol)

49. 6-methyl-trans-oct-2-enoyl-ACPNAD+ oxidoreductase (A-specific), EC 1.3.1.9
   6-methyl-trans-oct-2-enoyl-ACP + H+ + NADH → 6-methyl-octanoyl-ACP + NAD+  (cytosol)

50. 6-methyl-octanoyl-ACPmalonyl-[acyl-carrier-protein] C-acyltransferase (decarboxylating), EC 2.3.1.41
   6-methyl-octanoyl-ACP + H+ + Malonyl-[acyl-carrier protein] → 8-methyl-3-oxo-decanoyl-ACP + acyl carrier protein + CO2  (cytosol)
   Genes: ERR1022408.contigs.RAST.CDS.2848 and ERR1022408.contigs.RAST.CDS.2851

51. 8-methyl-3-oxo-decanoyl-ACPNADP+ oxidoreductase, EC 1.1.1.100
   8-methyl-3-oxo-decanoyl-ACP + H+ + NADPH ⇌ 8-methyl-3-hydroxy-decanoyl-ACP + NADP+  (cytosol)
   Genes: ERR1022408.contigs.RAST.CDS.1715 or ERR1022408.contigs.RAST.CDS.1548 or ERR1022408.contigs.RAST.CDS.2850

52. 8-methyl-3-hydroxy-decanoyl-ACP hydro-lyase, EC 4.2.1.59
   8-methyl-3-hydroxy-decanoyl-ACP → 8-methyl-trans-dec-2-enoyl-ACP + H2O  (cytosol)

53. 8-methyl-trans-dec-2-enoyl-ACPNAD+ oxidoreductase (A-specific), EC 1.3.1.9
   8-methyl-trans-dec-2-enoyl-ACP + H+ + NADH → 8-methyl-decanoyl-ACP + NAD+  (cytosol)

54. 8-methyl-decanoyl-ACPmalonyl-[acyl-carrier-protein] C-acyltransferase (decarboxylating), EC 2.3.1.41
   8-methyl-decanoyl-ACP + H+ + Malonyl-[acyl-carrier protein] → 10-methyl-3-oxo-dodecanoyl-ACP + acyl carrier protein + CO2  (cytosol)
   Genes: ERR1022408.contigs.RAST.CDS.2851 and ERR1022408.contigs.RAST.CDS.2848

55. 10-methyl-3-oxo-dodecanoyl-ACPNADP+ oxidoreductase, EC 1.1.1.100
   10-methyl-3-oxo-dodecanoyl-ACP + H+ + NADPH ⇌ 10-methyl-3-hydroxy-dodecanoyl-ACP + NADP+  (cytosol)
   Genes: ERR1022408.contigs.RAST.CDS.2850 or ERR1022408.contigs.RAST.CDS.1715 or ERR1022408.contigs.RAST.CDS.1548

56. 10-methyl-3-hydroxy-dodecanoyl-ACP hydro-lyase, EC 4.2.1.59
   10-methyl-3-hydroxy-dodecanoyl-ACP → 10-methyl-trans-dodec-2-enoyl-ACP + H2O  (cytosol)

57. 10-methyl-trans-dodec-2-enoyl-ACPNAD+ oxidoreductase (A-specific), EC 1.3.1.9
   10-methyl-trans-dodec-2-enoyl-ACP + H+ + NADH → 10-methyl-dodecanoyl-ACP + NAD+  (cytosol)

58. 10-methyl-dodecanoyl-ACPmalonyl-[acyl-carrier-protein] C-acyltransferase (decarboxylating), EC 2.3.1.41
   10-methyl-dodecanoyl-ACP + H+ + Malonyl-[acyl-carrier protein] → 12-methyl-3-oxo-tetra-decanoyl-ACP + acyl carrier protein + CO2  (cytosol)
   Genes: ERR1022408.contigs.RAST.CDS.2851 and ERR1022408.contigs.RAST.CDS.2848

59. 12-methyl-3-oxo-tetra-decanoyl-ACPNADP+ oxidoreductase, EC 1.1.1.100
   12-methyl-3-oxo-tetra-decanoyl-ACP + H+ + NADPH ⇌ 12-methyl-3-hydroxy-tetra-decanoyl-ACP + NADP+  (cytosol)
   Genes: ERR1022408.contigs.RAST.CDS.2850 or ERR1022408.contigs.RAST.CDS.1715 or ERR1022408.contigs.RAST.CDS.1548

60. 12-methyl-3-hydroxy-tetra-decanoyl-ACP hydro-lyase, EC 4.2.1.59
   12-methyl-3-hydroxy-tetra-decanoyl-ACP → 12-methyl-trans-tetra-dec-2-enoyl-ACP + H2O  (cytosol)

61. 12-methyl-trans-tetra-dec-2-enoyl-ACPNAD+ oxidoreductase (A-specific), EC 1.3.1.9
   12-methyl-trans-tetra-dec-2-enoyl-ACP + H+ + NADH → 12-methyl-tetra-decanoyl-ACP + NAD+  (cytosol)

62. 12-methyl-tetra-decanoyl-ACPmalonyl-[acyl-carrier-protein] C-acyltransferase (decarboxylating), EC 2.3.1.41
   12-methyl-tetra-decanoyl-ACP + H+ + Malonyl-[acyl-carrier protein] → 14-methyl-3-oxo-hexa-decanoyl-ACP + acyl carrier protein + CO2  (cytosol)
   Genes: ERR1022408.contigs.RAST.CDS.2851 and ERR1022408.contigs.RAST.CDS.2848

63. 14-methyl-3-oxo-hexa-decanoyl-ACPNADP+ oxidoreductase, EC 1.1.1.100
   14-methyl-3-oxo-hexa-decanoyl-ACP + H+ + NADPH ⇌ 14-methyl-3-hydroxy-hexa-decanoyl-ACP + NADP+  (cytosol)
   Genes: ERR1022408.contigs.RAST.CDS.2850 or ERR1022408.contigs.RAST.CDS.1715 or ERR1022408.contigs.RAST.CDS.1548

64. 14-methyl-3-hydroxy-hexa-decanoyl-ACP hydro-lyase, EC 4.2.1.59
   14-methyl-3-hydroxy-hexa-decanoyl-ACP → 14-methyl-trans-hexa-dec-2-enoyl-ACP + H2O  (cytosol)

65. 14-methyl-trans-hexa-dec-2-enoyl-ACPNAD+ oxidoreductase (A-specific), EC 1.3.1.9
   14-methyl-trans-hexa-dec-2-enoyl-ACP + H+ + NADH → 14-methyl-hexa-decanoyl-ACP + NAD+  (cytosol)

66. 4-methyl-pentanoyl-ACPmalonyl-[acyl-carrier-protein] C-acyltransferase (decarboxylating), EC 2.3.1.41
   4-methyl-pentanoyl-ACP + H+ + Malonyl-[acyl-carrier protein] → 6-methyl-3-oxo-heptanoyl-ACP + acyl carrier protein + CO2  (cytosol)
   Genes: ERR1022408.contigs.RAST.CDS.2848 and ERR1022408.contigs.RAST.CDS.2851

67. 6-methyl-3-oxo-heptanoyl-ACPNADP+ oxidoreductase, EC 1.1.1.100
   6-methyl-3-oxo-heptanoyl-ACP + H+ + NADPH ⇌ 6-methyl-3-hydroxy-heptanoyl-ACP + NADP+  (cytosol)
   Genes: ERR1022408.contigs.RAST.CDS.2850 or ERR1022408.contigs.RAST.CDS.1715 or ERR1022408.contigs.RAST.CDS.1548

68. 3-oxoacyl-[acyl-carrier-protein] synthase (n-C6:0), EC 2.3.1.41
   Butyryl-ACP (n-C4:0ACP) + H+ + Malonyl-[acyl-carrier protein] → 3-Oxohexanoyl-[acyl-carrier protein] + acyl carrier protein + CO2  (cytosol)
   Genes: ERR1022408.contigs.RAST.CDS.2851 and ERR1022408.contigs.RAST.CDS.2848

69. 3-oxoacyl-[acyl-carrier-protein] reductase (n-C6:0), EC 1.1.1.100
   3-Oxohexanoyl-[acyl-carrier protein] + H+ + NADPH ⇌ (R)-3-Hydroxyhexanoyl-[acyl-carrier protein] + NADP+  (cytosol)
   Genes: ERR1022408.contigs.RAST.CDS.1715 or ERR1022408.contigs.RAST.CDS.1548 or ERR1022408.contigs.RAST.CDS.2850

70. 6-methyl-heptanoyl-ACPmalonyl-[acyl-carrier-protein] C-acyltransferase (decarboxylating), EC 2.3.1.41
   6-methyl-heptanoyl-ACP + H+ + Malonyl-[acyl-carrier protein] → 8-methyl-3-oxo-nonanoyl-ACP + acyl carrier protein + CO2  (cytosol)
   Genes: ERR1022408.contigs.RAST.CDS.2848 and ERR1022408.contigs.RAST.CDS.2851

71. 8-methyl-3-oxo-nonanoyl-ACPNADP+ oxidoreductase, EC 1.1.1.100
   8-methyl-3-oxo-nonanoyl-ACP + H+ + NADPH ⇌ 8-methyl-3-hydroxy-nonanoyl-ACP + NADP+  (cytosol)
   Genes: ERR1022408.contigs.RAST.CDS.2850 or ERR1022408.contigs.RAST.CDS.1548 or ERR1022408.contigs.RAST.CDS.1715

72. 3-oxoacyl-[acyl-carrier-protein] synthase (n-C8:0), EC 2.3.1.41
   H+ + Hexanoyl-ACP (n-C6:0ACP) + Malonyl-[acyl-carrier protein] → 3-Oxooctanoyl-[acyl-carrier protein] + acyl carrier protein + CO2  (cytosol)
   Genes: ERR1022408.contigs.RAST.CDS.2848 and ERR1022408.contigs.RAST.CDS.2851

73. 3-oxoacyl-[acyl-carrier-protein] reductase (n-C8:0), EC 1.1.1.100
   3-Oxooctanoyl-[acyl-carrier protein] + H+ + NADPH ⇌ (R)-3-Hydroxyoctanoyl-[acyl-carrier protein] + NADP+  (cytosol)
   Genes: ERR1022408.contigs.RAST.CDS.2850 or ERR1022408.contigs.RAST.CDS.1715 or ERR1022408.contigs.RAST.CDS.1548

74. 8-methyl-nonanoyl-ACPmalonyl-[acyl-carrier-protein] C-acyltransferase (decarboxylating), EC 2.3.1.41
   8-methyl-nonanoyl-ACP + H+ + Malonyl-[acyl-carrier protein] → 10-methyl-3-oxo-undecanoyl-ACP + acyl carrier protein + CO2  (cytosol)
   Genes: ERR1022408.contigs.RAST.CDS.2848 and ERR1022408.contigs.RAST.CDS.2851

75. 10-methyl-3-oxo-undecanoyl-ACPNADP+ oxidoreductase, EC 1.1.1.100
   10-methyl-3-oxo-undecanoyl-ACP + H+ + NADPH ⇌ 10-methyl-3-hydroxy-undecanoyl-ACP + NADP+  (cytosol)
   Genes: ERR1022408.contigs.RAST.CDS.2850 or ERR1022408.contigs.RAST.CDS.1548 or ERR1022408.contigs.RAST.CDS.1715

76. Fatty-Acid- Coenzyme A Ligase (Tetradecanoate), EC 6.2.1.3
   ATP + CoA + tetradecanoate (n-C14:0) → AMP + Diphosphate + Tetradecanoyl-CoA (n-C14:0CoA)  (cytosol)
   Genes: ERR1022408.contigs.RAST.CDS.269

77. C160 Fatty Acid Activation, EC 6.2.1.3
   ATP + CoA + Hexadecanoate (n-C16:0) → AMP + Palmitoyl-CoA (n-C16:0CoA) + Diphosphate  (cytosol)
   Genes: ERR1022408.contigs.RAST.CDS.269

78. Fatty-Acid- Coenzyme A Ligase (Hexadecenoate)
   ATP + CoA + Hexadecenoate (n-C16:1) ⇌ AMP + Hexadecenoyl-CoA (n-C16:1CoA) + Diphosphate  (cytosol)
   Genes: ERR1022408.contigs.RAST.CDS.269

79. C180 Fatty Acid Activation, EC 6.2.1.3
   ATP + CoA + octadecanoate (n-C18:0) → AMP + Diphosphate + Stearoyl-CoA (n-C18:0CoA)  (cytosol)
   Genes: ERR1022408.contigs.RAST.CDS.269

80. C181 Fatty Acid Activation, EC 6.2.1.3
   ATP + CoA + octadecenoate (n-C18:1) → AMP + Octadecenoyl-CoA (n-C18:1CoA) + Diphosphate  (cytosol)
   Genes: ERR1022408.contigs.RAST.CDS.269

81. fatty-acid--CoA ligase (ANTEISO15), EC 6.2.1.3
   ATP + CoA + Fatty acid (Anteiso-C15:0) ⇌ fa4coa,Anteiso-C15:0 CoA Anteisopentadecanoyl-CoA + AMP + Diphosphate  (cytosol)
   Genes: ERR1022408.contigs.RAST.CDS.269

82. fatty-acid--CoA ligase (ANTEISO17), EC 6.2.1.3
   ATP + CoA + Fatty acid (Anteiso-C17:0) ⇌ fa12coa,Anteiso-C17:0 CoA Anteisoheptadecanoyl-CoA + AMP + Diphosphate  (cytosol)
   Genes: ERR1022408.contigs.RAST.CDS.269

83. fatty-acid--CoA ligase (ISO14), EC 6.2.1.3
   ATP + CoA + Fatty acid (Iso-C14:0) ⇌ AMP + fa1coa,Iso-C14:0 CoA Isotetradecanoyl-CoA + Diphosphate  (cytosol)
   Genes: ERR1022408.contigs.RAST.CDS.269

84. fatty-acid--CoA ligase (ISO15), EC 6.2.1.3
   ATP + CoA + Fatty acid (Iso-C15:0) ⇌ AMP + fa3coa,Iso-C15:0 CoA Isopentadecanoyl-CoA + Diphosphate  (cytosol)
   Genes: ERR1022408.contigs.RAST.CDS.269

85. fatty-acid--CoA ligase (ISO16), EC 6.2.1.3
   ATP + CoA + Fatty acid (iso-C16:0) ⇌ AMP + fa6coa,Iso-C16:0 CoA Isohexadecanoyl-CoA + Diphosphate  (cytosol)
   Genes: ERR1022408.contigs.RAST.CDS.269

86. fatty-acid--CoA ligase (ISO17), EC 6.2.1.3
   ATP + CoA + Fatty acid (Iso-C17:0) ⇌ AMP + fa11coa, Iso-C17:0 CoA Isoheptadecanoyl-CoA + Diphosphate  (cytosol)
   Genes: ERR1022408.contigs.RAST.CDS.269

87. beta-ketoacyl-ACP synthase, EC 2.3.1.41
   Acetyl-ACP + H+ + Malonyl-[acyl-carrier protein] → acyl carrier protein + Acetoacetyl-ACP + CO2  (cytosol)
   Genes: ERR1022408.contigs.RAST.CDS.2848 and ERR1022408.contigs.RAST.CDS.2851

88. 3-oxoacyl-[acyl-carrier-protein] reductase (n-C4:0), EC 1.1.1.100
   Acetoacetyl-ACP + H+ + NADPH ⇌ (3R)-3-Hydroxyacyl-[acyl-carrier protein] + NADP+  (cytosol)
   Genes: ERR1022408.contigs.RAST.CDS.2850 or ERR1022408.contigs.RAST.CDS.1548 or ERR1022408.contigs.RAST.CDS.1715